glycine betaine degradation I in an organism or community that the file does not name
Subsystem of filtered-Reactions.tbl (DriesClose/Validation-PaRMMoSaHN), a genome-scale metabolic model of an organism or community that the file does not name. It holds 5 reactions and 2 genes.

1. L-serine ammonia-lyase (rxn00165_c0), EC 4.3.1.17, 4.2.1.13
   L-Serine => Pyruvate + NH3  (cytosol)
   Genes: EGBHEG_21715

2. L-Serine hydro-lyase (deaminating) (rxn00426_c0), EC 4.3.1.17, 4.2.1.13
   L-Serine <=> H2O + Dehydroalanine  (cytosol)
   Genes: EGBHEG_21715

3. 2-Aminoacrylate aminohydrolase (rxn14245_c0), EC 4.3.1.17, 4.2.1.13
   H2O + Dehydroalanine => Pyruvate + NH3  (cytosol)
   Genes: EGBHEG_21715

4. 5,10-Methylenetetrahydrofolate:glycine hydroxymethyltransferase (rxn00692_c0), EC 2.1.2.1
   H2O + Glycine + 5-10-Methylenetetrahydrofolate <=> L-Serine + Tetrahydrofolate  (cytosol)
   Genes: EGBHEG_00590

5. 5,10-methylenetetrahydromethanopterin:glycine hydroxymethyltransferase (rxn15964_c0), EC 2.1.2.1
   L-Serine + H4MPT => H2O + Glycine + 5,10-Methylenetetrahydromethanopterin  (cytosol)
   Genes: EGBHEG_00590 Closed in the default model.

Genes: EGBHEG_21715, EGBHEG_00590